AGORA2 Escherichia coli AA86: Beta-alanine metabolism
Organism: Escherichia coli AA86
8 reactions and 18 genes.

reaction | equation | compartment | EC | gene rule | PMID
ABUTD: Aminobutyraldehyde Dehydrogenase | 4-Aminobutanal + H2O + NAD+ → 4-Aminobutanoate + 2 H+ + NADH | cytosol | 1.2.1.-, 1.2.1.19, 1.2.1.3 | (WP_001075696.1 or WP_000115933.1 or WP_001385539.1 or WP_000153502.1) or ECAA86_RS14515 or (WP_000799949.1 or ECAA86_RS05225 or WP_001289165.1) or ECAA86_RS14630 | -
ABUTR: 4-Aminobutyraldehyde:nad[c]+ oxidoreductase | 4-Aminobutanal + H2O + NADP+ ⇌ 4-Aminobutanoate + 2 H+ + NADPH | cytosol | 1.2.1.3 | WP_001075696.1 or WP_000115933.1 or WP_001385539.1 or WP_000153502.1 | -
ASP1DC: Aspartate 1-Decarboxylase | L-aspartate + H+ → beta-alanine + CO2 | cytosol | 4.1.1.11, 4.1.1.15 | 1004153.3.259.peg | -
BAMHH: beta-Alanyl-N(pai)-methyl-L-histidine hydrolase | Anserine + H2O ⇌ 3-Methylhistidine + beta-alanine | cytosol | - | WP_000444561.1 | -
CEBALAOR: N-(D-1-carboxyethyl)-beta-alanine:NAD+ oxidoreductase(beta-alanine-forming) | beta-Alanopine + H2O + NAD+ ⇌ beta-alanine + H+ + NADH + Pyruvate | cytosol | - | WP_000624375.1 or ECAA86_RS20820 | -
NABALAAH: N-Acetyl-beta-alanine amidohydrolase | H2O + N-Acetyl-beta-alanine ⇌ Acetate + beta-alanine | cytosol | - | WP_000271154.1 or ECAA86_RS18300 or WP_001525736.1 | -
BACOAAL: beta-Alanyl-CoA cmmonia-lyase | beta-Alanyl-CoA ⇌ H+ + Ammonium + acryloyl-CoA(4-) | cytosol | - | ECAA86_RS02330 or WP_001230086.1 | -
BAMPPALDOX: Beta-Aminopropion Aldehyde:NAD+ Oxidoreductase | beta-Aminopropion aldehyde + H2O + NAD+ → beta-alanine + 2 H+ + NADH | cytosol | - | (WP_000153502.1 or WP_001385539.1 or WP_001075696.1 or WP_000115933.1) or ECAA86_RS14630 | -

Genes: WP_001075696.1, WP_000115933.1, WP_001385539.1, WP_000153502.1, ECAA86_RS14515, WP_000799949.1, ECAA86_RS05225, WP_001289165.1, ECAA86_RS14630, 1004153.3.259.peg, ECAA86_RS02330, WP_001230086.1, WP_000444561.1, WP_000624375.1, ECAA86_RS20820, WP_000271154.1, ECAA86_RS18300, WP_001525736.1